One subsystem of Path2Models BMID000000141798, a genome-scale metabolic model of Colwellia psychrerythraea (strain 34H / ATCC BAA-681): 1 reaction and 4 genes.
The model assigns no subsystems; reactions are grouped by the KEGG pathway of their KEGG reaction, so a group may be only a fragment of its pathway. Arrows are two-way because the pipeline did not curate directions.

1. R05506, EC 2.3.1.-, 2.3.1.16
   CoA + 3-oxo-3-phenylpropionyl-CoA <=> acetyl-CoA(4-) + benzoyl-CoA  (intracellular)
   Genes: CPS_0392 or CPS_3157 or CPS_3594 or CPS_4789
   KEGG R05506

Genes: CPS_0392, CPS_3157, CPS_3594, CPS_4789

Subsystem: Ethylbenzene degradation